Sulfur metabolism in Coccomyxa subellipsoidea
Subsystem of Coccomyxa_subellipsoidea_C-169_SEED_model (dengxiao01/model_contorl), a genome-scale metabolic model of Coccomyxa subellipsoidea. It holds 4 reactions and 2 genes.
The model file names no subsystems; reactions are grouped by the subsystem or pathway that their identifiers have in BiGG, VMH, KEGG or MetaCyc, so a group may be only a fragment of its pathway.

reaction | equation | compartment | EC | gene rule | PMID
rxn00383_x0: Sulfite:oxygen oxidoreductase | H2O + O2 + Sulfite → H2O2 + Sulfate + H+ | peroxisome_0 | 1.8.3.1 | 15353 | -
rxn03983_c0: AMP sulfite glutathione disulfide oxidoreductase adenosine 5 phosphosulfate forming | 2 GSH + APS → AMP + H+ + Sulfite + Oxidized glutathione | cytosol_0 | 1.8.4.9 | 22587 | -
rxn00383_c0: Sulfite:oxygen oxidoreductase | H2O + O2 + Sulfite → H2O2 + Sulfate + H+ | cytosol_0 | 1.8.3.1 | 15353 | -
rxn03983_d0: AMP sulfite glutathione disulfide oxidoreductase adenosine 5 phosphosulfate forming d0 | 2 GSH + APS → AMP + H+ + Sulfite + Oxidized glutathione | stroma_0 | 1.8.4.9 | 22587 | -

Genes: 15353, 22587